A KEGG organism pathway
Organism: Thermococcus sp. AM4 (Prokaryotes > Archaea > Methanobacteriota > Thermococcus)
Projected from a reference pathway through KEGG orthologs, so not all of it need apply to this organism.

Genes:
- TAM4_2151: glycosyltransferase [K11936; EC 2.4.1.-]
- TAM4_819: glucosyltransferase [K11936; EC 2.4.1.-]

The pathway described above: Exopolysaccharide biosynthesis - Thermococcus sp. AM4
KEGG pathway tha00543
Class: Metabolism > Glycan biosynthesis and metabolism

Extracellular polysaccharides or exopolysaccharides (EPS) are diverse macromolecules synthesized by microorganisms and secreted into the surrounding environment. Major parts of biofilms for bacterial communities are formed by exopolysaccharides, such as colonic acid, alginate, Psl polysaccharide, poly-N-acetyl-glucosamine and vibrio polysaccharide. Other examples of EPSs include amylovoran and stewartan in plant-pathogenic bacteria, as well as industrially used xanthan.
